Arginine and proline metabolism in Saccharomyces cerevisiae S288C
Subsystem of Model Exported from COBRA Toolbox (hongzhonglu/yeast_GEM_multi_omics_analysis), a genome-scale metabolic model of Saccharomyces cerevisiae S288C. It holds 17 reactions and 9 genes.

- H+ + S-adenosyl-L-methionine → CO2 + S-adenosylmethioninamine in the cytoplasm. adenosylmethionine decarboxylase, encoded by SPE2.
- S-adenosylmethioninamine + spermidine → 5'-S-methyl-5'-thioadenosine + H+ + spermine in the cytoplasm. spermine synthase, encoded by SPE4.
- H2O + oxygen + spermine → 3-aminopropanal + hydrogen peroxide + spermidine in the cytoplasm. poylamine oxidase, encoded by FMS1.
- H2O + spermidine + ubiquinone-6 → 4-aminobutanal + trimethylenediamine + ubiquinol-6 in the cytoplasm. deoxyhypusine synthase, cytosolic/mitochondrial, encoded by DYS1.
- acetyl-CoA + spermidine → CoA + H+ + N(1)-acetylspermidine in the cytoplasm. spermidine acetyltransferase, no gene assigned.
- 2-oxoglutarate + erythro-4-hydroxy-L-glutamic acid → 4-hydroxy-2-oxoglutarate + L-glutamate in the cytoplasm. L-erythro-4-hydroxyglutamate:2-oxoglutarate aminotransferase, encoded by AAT2.
- ATP + L-glutamate → ADP + L-gamma-glutamyl phosphate in the cytoplasm. glutamate 5-kinase, encoded by PRO1.
- H+ + L-gamma-glutamyl phosphate + NADPH → L-glutamic 5-semialdehyde + NADP(+) + phosphate in the cytoplasm. glutamate-5-semialdehyde dehydrogenase, encoded by PRO2.
- L-glutamic 5-semialdehyde ⇌ 1-pyrroline-5-carboxylate + H+ + H2O in the cytoplasm. L-glutamate 5-semialdehyde dehydratase, no gene assigned.
- 1-pyrroline-5-carboxylate + 2 H+ + NADPH → L-proline + NADP(+) in the cytoplasm. pyrroline-5-carboxylate reductase, encoded by PRO3.
- 2-oxoglutarate + erythro-4-hydroxy-L-glutamic acid → 4-hydroxy-2-oxoglutarate + L-glutamate in the cytoplasm. L-erythro-4-hydroxyglutamate:2-oxoglutarate aminotransferase, encoded by AAT2.
- H+ + ornithine → CO2 + putrescine in the cytoplasm. ornithine decarboxylase, encoded by SPE1.
- 1-pyrroline-3-hydroxy-5-carboxylic acid + H+ + H2O → L-4-hydroxyglutamic semialdehyde in the cytoplasm. L-1-pyrroline-3-hydroxy-5-carboxylate spontaneous conversion to L-4-hydroxyglutamate semialdehyde, no gene assigned.
- N-phosphocreatine → phosphate + creatinine in the cytoplasm. R07420, no gene assigned.
- ADP + H+ + N(omega)-phospho-L-arginine ⇌ ATP + L-arginine in the cytoplasm. ATP:L-arginine Nomega-phosphotransferase, no gene assigned.
- 1-pyrroline-3-hydroxy-5-carboxylic acid + 2 H+ + NADPH → NADP(+) + trans-4-hydroxy-L-proline in the cytoplasm. L-hydroxyproline reductase (NADP), encoded by PRO3.
- NAD + trans-4-hydroxy-L-proline ⇌ 1-pyrroline-3-hydroxy-5-carboxylic acid + 2 H+ + NADH in the cytoplasm. trans-4-hydroxy-L-proline dehydrogenase, encoded by PRO3. New rxns from databases curation (PR #304)